One subsystem of AGORA2 Enterococcus faecium E3346, a genome-scale metabolic model of Enterococcus faecium E3346, version 2.01: 7 reactions and 6 genes.

1. DCMP Deaminase, EC 3.5.4.12
   dCMP + Water + proton ⇌ dUMP + Ammonium  (cytosol)
   Genes: OKQ_RS07175
   Rhea 22927; KEGG R01663; MetaNetX MNXR97185

2. Deoxycytidine Deaminase, EC 3.5.4.5
   Deoxycytidine + Water + proton → Deoxyuridine + Ammonium  (cytosol)
   Genes: OKQ_RS12515
   Rhea 13436; KEGG R02485; MetaNetX MNXR97207

3. NAD dependent dihydoorotic acid dehydrogenase
   (S)-dihydroorotate + Nicotinamide adenine dinucleotide → proton + Nicotinamide adenine dinucleotide - reduced + Orotate  (cytosol)
   Genes: 1138925.3.324_10.peg or 1138925.3.325_11.peg

4. DUTP Diphosphatase, EC 3.6.1.-, 3.6.1.23, 3.6.1.9
   dUTP + Water → dUMP + proton + Diphosphate  (cytosol)
   Genes: OKQ_RS17450
   Rhea 10251; KEGG R02100; MetaNetX MNXR97822

5. Cytidine Deaminase, EC 3.5.4.5
   Cytidine + Water + proton → Ammonium + Uridine  (cytosol)
   Genes: OKQ_RS12515
   Rhea 16072; KEGG R01878; MetaNetX MNXR97039

6. Pyrimidine-Nucleoside Phosphorylase (Uracil), EC 2.4.2.2, 2.4.2.3
   hydrogenphosphate + Uridine ⇌ alpha-D-Ribose 1-phosphate + uracil  (cytosol)
   Genes: OKQ_RS12505
   Rhea 24391; KEGG R01876; MetaNetX MNXR103377

7. pyrimidine nucleoside phosphorylase cytosine, EC 2.4.2.2
   cytosine + alpha-D-Ribose 1-phosphate ⇌ Cytidine + hydrogenphosphate  (cytosol)
   Genes: OKQ_RS12505
   MetaNetX MNXR4547

Subsystem: Pyrimidine catabolism